Fatty acid synthesis in Homo sapiens (part 2 of 2)
Subsystem of Recon3D (draeger-lab/ModelPolisher), a genome-scale metabolic model of Homo sapiens. It holds 239 reactions and 61 genes.

- ATP + CoA + 9Z-Heptadecenoic Acid => AMP + Diphosphate + 9Z-Heptadecenoyl Coenzyme A in the cytosol. Long-Chain-Fatty-Acid Coenzyme A Ligase (EC 6.2.1.3), encoded by ACSL4 or ACSBG1 or ACSL3 or ACSBG2 or SLC27A2 or ACSL1 or ACSL6 or ACSL5.
- ATP + CoA + 13Z-Octadecenoic Acid => AMP + Diphosphate + 13Z-Octadecenoyl Coenzyme A in the cytosol. Long-Chain-Fatty-Acid Coenzyme A Ligase (EC 6.2.1.3), encoded by ACSL4 or ACSBG1 or ACSL3 or ACSBG2 or SLC27A2 or ACSL1 or ACSL6 or ACSL5.
- ATP + CoA + Vaccenic Acid => AMP + Diphosphate + 11Z-Octadecenoyl Coenzyme A in the cytosol. Long-Chain-Fatty-Acid Coenzyme A Ligase (EC 6.2.1.3), encoded by ACSL4 or ACSBG1 or ACSL3 or ACSBG2 or SLC27A2 or ACSL1 or ACSL6 or ACSL5.
- ATP + CoA + (9E)-Octadecenoic Acid => AMP + Diphosphate + 9E-Octadecenoic Acid in the cytosol. Long-Chain-Fatty-Acid Coenzyme A Ligase (EC 6.2.1.3), encoded by ACSL4 or ACSBG1 or ACSL3 or ACSBG2 or SLC27A2 or ACSL1 or ACSL6 or ACSL5.
- ATP + CoA + 7Z-Octadecenoic Acid => AMP + Diphosphate + 13Z-Octadecenoyl Coenzyme A in the cytosol. Long-Chain-Fatty-Acid Coenzyme A Ligase (EC 6.2.1.3), encoded by ACSL4 or ACSBG1 or ACSL3 or ACSBG2 or SLC27A2 or ACSL1 or ACSL6 or ACSL5.
- ATP + CoA + Nonadecanoic Acid => AMP + Diphosphate + Nonadecanoyl Coenzyme A in the cytosol. Long-Chain-Fatty-Acid Coenzyme A Ligase (EC 6.2.1.3), encoded by ACSL4 or ACSBG1 or ACSL3 or ACSBG2 or SLC27A2 or ACSL1 or ACSL6 or ACSL5.
- H+ + Malonyl Coenzyme A + Nonadecanoyl Coenzyme A => CO2 + CoA + 3-Oxoheneicosanoyl Coenzyme A in the cytosol. Very-Long-Chain 3-Oxoacyl Coenzyme A Synthase (EC 2.3.1.199), encoded by ELOVL5 or ELOVL1 or ELOVL4 or ELOVL3 or ELOVL7 or ELOVL6 or ELOVL2. PMID 10479480.
- H+ + NADPH + 3-Oxoheneicosanoyl Coenzyme A => NADP+ + 3-Hydroxyheneicosanoyl Coenzyme A in the cytosol. Very-Long-Chain 3-Oxoacyl Coenzyme A Reductase (EC 1.1.1.330), encoded by HSD17B12. PMID 10479480.
- 3-Hydroxyheneicosanoyl Coenzyme A => H2O + (2E)-Heneicosenoyl Coenzyme A in the cytosol. Very-Long-Chain (3R)-3-Hydroxyacyl Coenzyme A Dehydratase (EC 4.2.1.134), encoded by HACD3 or HIGD2A or HACD1 or HACD4 or HACD2. PMID 10479480.
- H+ + NADPH + (2E)-Heneicosenoyl Coenzyme A => NADP+ + Heneicosanoyl Coenzyme A in the cytosol. Very-Long-Chain Enoyl Coenzyme A Reductase (EC 1.3.1.93), encoded by TECR or TECRL. PMID 10479480.
- H+ + Malonyl Coenzyme A + Heneicosanoyl Coenzyme A => CO2 + CoA + 3-Oxotricosanoyl Coenzyme A in the cytosol. Very-Long-Chain 3-Oxoacyl Coenzyme A Synthase (EC 2.3.1.199), encoded by ELOVL5 or ELOVL1 or ELOVL4 or ELOVL3 or ELOVL7 or ELOVL6 or ELOVL2. PMID 10479480.
- H+ + NADPH + 3-Oxotricosanoyl Coenzyme A => NADP+ + 3-Hydroxytricosanoyl Coenzyme A in the cytosol. Very-Long-Chain 3-Oxoacyl Coenzyme A Reductase (EC 1.1.1.330), encoded by HSD17B12. PMID 10479480.
- 3-Hydroxytricosanoyl Coenzyme A => H2O + (2E)-Tricosenoyl Coenzyme A in the cytosol. Very-Long-Chain (3R)-3-Hydroxyacyl Coenzyme A Dehydratase (EC 4.2.1.134), encoded by HACD3 or HIGD2A or HACD1 or HACD4 or HACD2. PMID 10479480.
- H+ + NADPH + (2E)-Tricosenoyl Coenzyme A => NADP+ + Tricosanoyl Coenzyme A in the cytosol. Very-Long-Chain Enoyl Coenzyme A Reductase (EC 1.3.1.93), encoded by TECR. PMID 10479480.
- ATP + CoA + 13Z-Eicosenoic Acid => AMP + Diphosphate + 13Z-Eicosenoyl Coenzyme A in the cytosol. Long-Chain-Fatty-Acid Coenzyme A Ligase (EC 6.2.1.3), encoded by ACSL4 or ACSBG1 or ACSL3 or ACSBG2 or SLC27A2 or ACSL1 or ACSL6 or ACSL5.
- ATP + CoA + 9Z-Eicosenoic Acid => AMP + Diphosphate + 9Z-Eicosenoyl Coenzyme A in the cytosol. Long-Chain-Fatty-Acid Coenzyme A Ligase (EC 6.2.1.3), encoded by ACSL4 or ACSBG1 or ACSL3 or ACSBG2 or SLC27A2 or ACSL1 or ACSL6 or ACSL5.
- ATP + CoA + 8Z,11Z-Eicosadienoic Acid => AMP + Diphosphate + 8Z,11Z-Eicosadienoyl Coenzyme A in the cytosol. Long-Chain-Fatty-Acid Coenzyme A Ligase (EC 6.2.1.3), encoded by ACSL4 or ACSBG1 or ACSL3 or ACSBG2 or SLC27A2 or ACSL1 or ACSL6 or ACSL5.
- ATP + CoA + 5Z,8Z,11Z-Eicosatrienoic Acid => H+ + AMP + Diphosphate + 5Z,8Z,11Z-Eicosatrienoyl Coenzyme A in the cytosol. Long-Chain-Fatty-Acid Coenzyme A Ligase (EC 6.2.1.3), encoded by ACSL4 or ACSBG1 or ACSL3 or ACSBG2 or SLC27A2 or ACSL1 or ACSL6 or ACSL5.
- ATP + CoA + Heneicosanoic Acid => AMP + Diphosphate + Heneicosanoyl Coenzyme A in the cytosol. Long-Chain-Fatty-Acid Coenzyme A Ligase (EC 6.2.1.3), encoded by ACSL4 or ACSBG1 or ACSL3 or ACSBG2 or SLC27A2 or ACSL1 or ACSL6 or ACSL5.
- ATP + CoA + 11Z-Docosenoic Acid => AMP + Diphosphate + 11Z-Docosenoyl Coenzyme A in the cytosol. Long-Chain-Fatty-Acid Coenzyme A Ligase (EC 6.2.1.3), encoded by ACSL4 or ACSBG1 or ACSL3 or ACSBG2 or SLC27A2 or ACSL1 or ACSL6 or ACSL5.
- ATP + CoA + Tricosanoic Acid => AMP + Diphosphate + Tricosanoyl Coenzyme A in the cytosol. Long-Chain-Fatty-Acid Coenzyme A Ligase (EC 6.2.1.3), encoded by ACSL4 or ACSBG1 or ACSL3 or ACSBG2 or SLC27A2 or ACSL1 or ACSL6 or ACSL5.
- ATP + CoA + 17Z-Hexacosenoic Acid => AMP + Diphosphate + 17Z-Hexacosenoyl Coenzyme A in the cytosol. Long-Chain-Fatty-Acid Coenzyme A Ligase (EC 6.2.1.3), encoded by ACSL4 or ACSBG1 or ACSL3 or ACSBG2 or SLC27A2 or ACSL1 or ACSL6 or ACSL5.
- ATP + CoA + 11Z,14Z,17Z-Eicosatrienoic Acid => AMP + Diphosphate + 11Z,14Z,17Z-Eicosatrienoyl Coenzyme A in the cytosol. Long-Chain-Fatty-Acid Coenzyme A Ligase (EC 6.2.1.3), encoded by ACSL4 or ACSBG1 or ACSL3 or ACSBG2 or SLC27A2 or ACSL1 or ACSL6 or ACSL5.
- H+ + Malonyl Coenzyme A + 11Z,14Z,17Z-Eicosatrienoyl Coenzyme A => CO2 + CoA + 3-Oxo-Docosa-13,16,19-All-Cis-Trienoyl Coenzyme A in the cytosol. Very-Long-Chain 3-Oxoacyl Coenzyme A Synthase (EC 2.3.1.199), encoded by ELOVL5 or ELOVL1 or ELOVL4 or ELOVL3 or ELOVL7 or ELOVL6 or ELOVL2. PMID 10970790.
- H+ + NADPH + 3-Oxo-Docosa-13,16,19-All-Cis-Trienoyl Coenzyme A => NADP+ + 3(S)-Hydroxy-Docosa-13,16,19-All-Cis-Trienoyl Coenzyme A in the cytosol. Very-Long-Chain 3-Oxoacyl Coenzyme A Reductase (EC 1.1.1.330), encoded by HSD17B12. PMID 10970790.
- 3(S)-Hydroxy-Docosa-13,16,19-All-Cis-Trienoyl Coenzyme A => H2O + Trans,Cis,Cis,Cis-2,13,16,19-Docosatetraenoyl Coenzyme A in the cytosol. Very-Long-Chain (3R)-3-Hydroxyacyl Coenzyme A Dehydratase (EC 4.2.1.134), encoded by HACD3 or HIGD2A or HACD1 or HACD4 or HACD2. PMID 10970790.
- H+ + NADPH + Trans,Cis,Cis,Cis-2,13,16,19-Docosatetraenoyl Coenzyme A => NADP+ + 13Z,16Z,19Z-Docosatrienoyl Coenzyme A in the cytosol. Very-Long-Chain Enoyl Coenzyme A Reductase (EC 1.3.1.93), encoded by TECR or TECRL. PMID 10970790.
- ATP + CoA + 13Z,16Z,19Z-Docosatrienoic Acid => AMP + Diphosphate + 13Z,16Z,19Z-Docosatrienoyl Coenzyme A in the cytosol. Long-Chain-Fatty-Acid Coenzyme A Ligase (EC 6.2.1.3), encoded by ACSL4 or ACSBG1 or ACSL3 or ACSBG2 or SLC27A2 or ACSL1 or ACSL6 or ACSL5.
- ATP + CoA + 10Z,13Z,16Z,19Z-Docosatetraenoic Acid => AMP + Diphosphate + 10Z,13Z,16Z,19Z-Docosatetraenoyl Coenzyme A in the cytosol. Long-Chain-Fatty-Acid Coenzyme A Ligase (EC 6.2.1.3), encoded by ACSL4 or ACSBG1 or ACSL3 or ACSBG2 or SLC27A2 or ACSL1 or ACSL6 or ACSL5.
- ATP + CoA + 12Z,15Z,18Z,21Z-Tetracosatetraenoic Acid => AMP + Diphosphate + 12Z,15Z,18Z,21Z-Tetracosatetraenoyl Coenzyme A in the cytosol. Long-Chain-Fatty-Acid Coenzyme A Ligase (EC 6.2.1.3), encoded by ACSL4 or ACSBG1 or ACSL3 or ACSBG2 or SLC27A2 or ACSL1 or ACSL6 or ACSL5.
- ATP + CoA + 11Z,14Z-Eicosadienoic Acid => AMP + Diphosphate + (11Z,14Z)-Icosadienoyl Coenzyme A in the cytosol. Long-Chain-Fatty-Acid Coenzyme A Ligase (EC 6.2.1.3), encoded by ACSL4 or ACSBG1 or ACSL3 or ACSBG2 or SLC27A2 or ACSL1 or ACSL6 or ACSL5.
- H+ + Malonyl Coenzyme A + (11Z,14Z)-Icosadienoyl Coenzyme A => CO2 + CoA + 3-Oxodocasa-Cis,Cis-13,16-Dienoyl Coenzyme A in the cytosol. Very-Long-Chain 3-Oxoacyl Coenzyme A Synthase (EC 2.3.1.199), encoded by ELOVL5 or ELOVL1 or ELOVL4 or ELOVL3 or ELOVL7 or ELOVL6 or ELOVL2. PMID 10970790.
- H+ + NADPH + 3-Oxodocasa-Cis,Cis-13,16-Dienoyl Coenzyme A => NADP+ + (3S)-Hydroxy-Docasa-Cis,Cis-13,16-Dienoyl Coenzyme A in the cytosol. Very-Long-Chain 3-Oxoacyl Coenzyme A Reductase (EC 1.1.1.330), encoded by HSD17B12. PMID 10970790.
- (3S)-Hydroxy-Docasa-Cis,Cis-13,16-Dienoyl Coenzyme A => H2O + Trans,Cis,Cis-2,13,16-Docasatrienoyl Coenzyme A in the cytosol. Very-Long-Chain (3R)-3-Hydroxyacyl Coenzyme A Dehydratase (EC 4.2.1.134), encoded by HACD3 or HIGD2A or HACD1 or HACD4 or HACD2. PMID 10970790.
- H+ + NADPH + Trans,Cis,Cis-2,13,16-Docasatrienoyl Coenzyme A => NADP+ + 13Z,16Z-Docosadienoyl Coenzyme A in the cytosol. Very-Long-Chain Enoyl Coenzyme A Reductase (EC 1.3.1.93), encoded by TECR or TECRL. PMID 10970790.
- ATP + CoA + 13Z,16Z-Docosadienoic Acid => AMP + Diphosphate + 13Z,16Z-Docosadienoyl Coenzyme A in the cytosol. Long-Chain-Fatty-Acid Coenzyme A Ligase (EC 6.2.1.3), encoded by ACSL4 or ACSBG1 or ACSL3 or ACSBG2 or SLC27A2 or ACSL1 or ACSL6 or ACSL5.
- ATP + CoA + 10Z,13Z,16Z-Docosatriynoic Acid => AMP + Diphosphate + 10Z,13Z,16Z-Docosatrienoyl Coenzyme A in the cytosol. Long-Chain-Fatty-Acid Coenzyme A Ligase (EC 6.2.1.3), encoded by ACSL4 or ACSBG1 or ACSL3 or ACSBG2 or SLC27A2 or ACSL1 or ACSL6 or ACSL5.
- H+ + Heptadecanoyl Coenzyme A + Malonyl Coenzyme A => CO2 + CoA + 3-Oxononadecanoyl Coenzyme A in the cytosol. Very-Long-Chain 3-Oxoacyl Coenzyme A Synthase (EC 2.3.1.199), encoded by ELOVL5 or ELOVL1 or ELOVL4 or ELOVL3 or ELOVL7 or ELOVL6 or ELOVL2. PMID 10479480.
- H+ + NADPH + 3-Oxononadecanoyl Coenzyme A => NADP+ + 3-Hydroxynonadecanoyl Coenzyme A in the cytosol. Very-Long-Chain 3-Oxoacyl Coenzyme A Reductase (EC 1.1.1.330), encoded by HSD17B12. PMID 10479480.
- 3-Hydroxynonadecanoyl Coenzyme A => H2O + (2E)-Nonadecenoyl Coenzyme A in the cytosol. Very-Long-Chain (3R)-3-Hydroxyacyl Coenzyme A Dehydratase (EC 4.2.1.134), encoded by HACD3 or HIGD2A or HACD1 or HACD4 or HACD2. PMID 10479480.
- H+ + NADPH + (2E)-Nonadecenoyl Coenzyme A => NADP+ + Nonadecanoyl Coenzyme A in the cytosol. Very-Long-Chain Enoyl Coenzyme A Reductase (EC 1.3.1.93), encoded by TECR or TECRL. PMID 10479480.
- Oxygen + H+ + NADPH + Heptadecanoyl Coenzyme A => 2 H2O + NADP+ + 10Z-Heptadecenoyl Coenzyme A in the cytosol. Stearoyl Coenzyme A 9-Desaturase (EC 1.14.19.1), encoded by SCD or SCD5.
- Oxygen + H+ + NADPH + Heptadecanoyl Coenzyme A => 2 H2O + NADP+ + 9Z-Heptadecenoyl Coenzyme A in the cytosol. Stearoyl Coenzyme A 9-Desaturase (EC 1.14.19.1), encoded by SCD or SCD5.
- Oxygen + H+ + NADPH + Linoleic Coenzyme A => 2 H2O + NADP+ + Gamma-Linolenoyl Coenzyme A in the cytosol. Linoleoyl Coenzyme A, Ferrocytochrome B5:Oxygen Oxidoreductase (6, 7 Cis-Dehydrogenating) (EC 1.14.19.3), encoded by FADS2 or FADS1 or FADS3. KEGG R03814.
- H+ + NADPH + 3-Oxo-Dihomo-Gama-Linolenoyl Coenzyme A => NADP+ + 3(S)-Hydroxy-Dihomo-Gama-Linolenoyl Coenzyme A in the cytosol. HMR 2374 (EC 2.3.1.85), no gene assigned.
- 3(S)-Hydroxy-Dihomo-Gama-Linolenoyl Coenzyme A => H2O + Trans-2-Cis,Cis,Cis-8,11,14-Eicosatetraenoyl Coenzyme A in the cytosol. HMR 2376 (EC 2.3.1.85), no gene assigned.
- H+ + NADPH + 2E,7Z,10Z,13Z,16Z-Docosapentaenoyl Coenzyme A => NADP+ + Adrenoyl Coenzyme A in the cytosol. HMR 2391 (EC 2.3.1.85), no gene assigned.
- Oxygen + H+ + NADPH + (9Z,12Z,15Z,18Z)-Tetracosatetraenoyl Coenzyme A => 2 H2O + NADP+ + Tetracosa-6,9,12,15,18-All-Cis-Pentaenoyl Coenzyme A in the cytosol. HMR 2403 (EC 2.3.1.85), no gene assigned.
- Oxygen + H+ + NADPH + Alpha-Linolenoyl Coenzyme A => 2 H2O + NADP+ + Stearidonoyl Coenzyme A in the cytosol. HMR 2472 (EC 1.14.19.-), encoded by FADS2 or FADS1 or FADS3.
- H+ + Alpha-Linolenoyl Coenzyme A + Malonyl Coenzyme A => CO2 + CoA + 3-Oxoeicosa-Cis,Cis,Cis-11,14,17-Trienoyl Coenzyme A in the cytosol. Very-Long-Chain 3-Oxoacyl Coenzyme A Synthase (EC 2.3.1.199), encoded by ELOVL5 or ELOVL1 or ELOVL4 or ELOVL3 or ELOVL7 or ELOVL6 or ELOVL2. PMID 10970790.
- H+ + NADPH + 3-Oxoeicosa-Cis,Cis,Cis-11,14,17-Trienoyl Coenzyme A => NADP+ + (3S)-Hydroxy-Eicosa-Cis,Cis,Cis-11,14,17-Trienoyl Coenzyme A in the cytosol. Very-Long-Chain 3-Oxoacyl Coenzyme A Reductase (EC 1.1.1.330), encoded by HSD17B12. PMID 10970790.
- (3S)-Hydroxy-Eicosa-Cis,Cis,Cis-11,14,17-Trienoyl Coenzyme A => H2O + Trans,Cis,Cis,Cis-2,11,14,17-Eicosatetraenoyl Coenzyme A in the cytosol. Very-Long-Chain (3R)-3-Hydroxyacyl Coenzyme A Dehydratase (EC 4.2.1.134), encoded by HACD3 or HIGD2A or HACD1 or HACD4 or HACD2. PMID 10970790.
- H+ + NADPH + Trans,Cis,Cis,Cis-2,11,14,17-Eicosatetraenoyl Coenzyme A => NADP+ + 11Z,14Z,17Z-Eicosatrienoyl Coenzyme A in the cytosol. Very-Long-Chain Enoyl Coenzyme A Reductase (EC 1.3.1.93), encoded by TECR or TECRL. PMID 10970790.
- H2O + 15R-Hydroxy-5Z,8Z,11Z,13E,17Z-Eicosapentaenoic Acid <=> 2 H+ + 15(S)-Hydroperoxy-Epe in the cytosol. HMR 2560 (EC 1.14.19.1), no gene assigned.
- 2 H+ + 15(S)-Hydroperoxy-Epe => 15S-Hydroperoxyeicosatetraenoate in the cytosol. HMR 2558 (EC 1.3.1.93), no gene assigned.
- H2O + 15R-Hydroxy-5Z,8Z,11Z,13E,17Z-Eicosapentaenoic Acid <=> 2 H+ + 15(S)-Hydroperoxy-Epe in the endoplasmic reticulum. HMR 2571 (EC 1.14.19.1), no gene assigned.
- 2 Oxygen + H+ + NADPH + Timnodonic Acid C20:5, N-3 => H2O + NADP+ + Prostaglandin H3 in the cytosol. Prostaglandin-Endoperoxide Synthase (EC 1.14.99.1), encoded by PTGS2 or PTGS1 or TBCB.
- ATP + CoA + Dodecanoic Acid => AMP + Diphosphate + Lauroyl Coenzyme A in the endoplasmic reticulum. Long-Chain-Fatty-Acid Coenzyme A Ligase (EC 6.2.1.3), encoded by ACSL4 or ACSBG1 or ACSL3 or ACSBG2 or SLC27A2 or ACSL1 or ACSL6 or ACSL5.
- ATP + CoA + Tridecanoic Acid => AMP + Diphosphate + Tridecanoyl Coenzyme A in the endoplasmic reticulum. Long-Chain-Fatty-Acid Coenzyme A Ligase (EC 6.2.1.3), encoded by ACSL4 or ACSBG1 or ACSL3 or ACSBG2 or SLC27A2 or ACSL1 or ACSL6 or ACSL5.
- ATP + CoA + Tetradecanoic Acid => AMP + Diphosphate + Myristoyl Coenzyme A in the endoplasmic reticulum. Long-Chain-Fatty-Acid Coenzyme A Ligase (EC 6.2.1.3), encoded by ACSL4 or ACSBG1 or ACSL3 or ACSBG2 or SLC27A2 or ACSL1 or ACSL6 or ACSL5.
- ATP + CoA + 5Z-Tetradecenoic Acid => AMP + Diphosphate + 5Z-Tetradecenoyl Coenzyme A in the endoplasmic reticulum. Long-Chain-Fatty-Acid Coenzyme A Ligase (EC 6.2.1.3), encoded by ACSL4 or ACSBG1 or ACSL3 or ACSBG2 or SLC27A2 or ACSL1 or ACSL6 or ACSL5.
- ATP + CoA + 9E-Tetradecenoic Acid (N-C14:1) => AMP + Diphosphate + 9E-Tetradecenoyl Coenzyme A in the endoplasmic reticulum. Long-Chain-Fatty-Acid Coenzyme A Ligase (EC 6.2.1.3), encoded by ACSL4 or ACSBG1 or ACSL3 or ACSBG2 or SLC27A2 or ACSL1 or ACSL6 or ACSL5.
- ATP + CoA + 7Z-Tetradecenoic Acid => AMP + Diphosphate + Cis-Myrist-7-Enoyl Coenzyme A in the endoplasmic reticulum. Long-Chain-Fatty-Acid Coenzyme A Ligase (EC 6.2.1.3), encoded by ACSL4 or ACSBG1 or ACSL3 or ACSBG2 or SLC27A2 or ACSL1 or ACSL6 or ACSL5.
- ATP + CoA + Pentadecanoic Acid => AMP + Diphosphate + Pentadecanoyl Coenzyme A in the endoplasmic reticulum. Long-Chain-Fatty-Acid Coenzyme A Ligase (EC 6.2.1.3), encoded by ACSL4 or ACSBG1 or ACSL3 or ACSBG2 or SLC27A2 or ACSL1 or ACSL6 or ACSL5.
- ATP + CoA + 7Z-Hexadecenoic Acid => AMP + Diphosphate + 7Z-Hexadecenoyl Coenzyme A in the endoplasmic reticulum. Long-Chain-Fatty-Acid Coenzyme A Ligase (EC 6.2.1.3), encoded by ACSL4 or ACSBG1 or ACSL3 or ACSBG2 or SLC27A2 or ACSL1 or ACSL6 or ACSL5.
- ATP + CoA + Margaric Acid => AMP + Diphosphate + Heptadecanoyl Coenzyme A in the endoplasmic reticulum. Long-Chain-Fatty-Acid Coenzyme A Ligase (EC 6.2.1.3), encoded by ACSL4 or ACSBG1 or ACSL3 or ACSBG2 or SLC27A2 or ACSL1 or ACSL6 or ACSL5.
- ATP + CoA + 10Z-Heptadecenoic Acid => AMP + Diphosphate + 10Z-Heptadecenoyl Coenzyme A in the endoplasmic reticulum. Long-Chain-Fatty-Acid Coenzyme A Ligase (EC 6.2.1.3), encoded by ACSL4 or ACSBG1 or ACSL3 or ACSBG2 or SLC27A2 or ACSL1 or ACSL6 or ACSL5.
- ATP + CoA + 9Z-Heptadecenoic Acid => AMP + Diphosphate + 9Z-Heptadecenoyl Coenzyme A in the endoplasmic reticulum. Long-Chain-Fatty-Acid Coenzyme A Ligase (EC 6.2.1.3), encoded by ACSL4 or ACSBG1 or ACSL3 or ACSBG2 or SLC27A2 or ACSL1 or ACSL6 or ACSL5.
- ATP + CoA + (9E)-Octadecenoic Acid => AMP + Diphosphate + 9E-Octadecenoic Acid in the endoplasmic reticulum. Long-Chain-Fatty-Acid Coenzyme A Ligase (EC 6.2.1.3), encoded by ACSL4 or ACSBG1 or ACSL3 or ACSBG2 or SLC27A2 or ACSL1 or ACSL6 or ACSL5.
- ATP + CoA + 13Z-Octadecenoic Acid => AMP + Diphosphate + 13Z-Octadecenoyl Coenzyme A in the endoplasmic reticulum. Long-Chain-Fatty-Acid Coenzyme A Ligase (EC 6.2.1.3), encoded by ACSL4 or ACSBG1 or ACSL3 or ACSBG2 or SLC27A2 or ACSL1 or ACSL6 or ACSL5.
- ATP + CoA + Vaccenic Acid => AMP + Diphosphate + 11Z-Octadecenoyl Coenzyme A in the endoplasmic reticulum. Long-Chain-Fatty-Acid Coenzyme A Ligase (EC 6.2.1.3), encoded by ACSL4 or ACSBG1 or ACSL3 or ACSBG2 or SLC27A2 or ACSL1 or ACSL6 or ACSL5.
- ATP + CoA + Linoelaidic Acid (All Trans C18:2) => AMP + Diphosphate + (6Z,9Z)-Octadecadienoyl Coenzyme A in the endoplasmic reticulum. Long-Chain-Fatty-Acid Coenzyme A Ligase (EC 6.2.1.3), encoded by ACSL4 or ACSBG1 or ACSL3 or ACSBG2 or SLC27A2 or ACSL1 or ACSL6 or ACSL5.
- ATP + CoA + Nonadecanoic Acid => AMP + Diphosphate + Nonadecanoyl Coenzyme A in the endoplasmic reticulum. Long-Chain-Fatty-Acid Coenzyme A Ligase (EC 6.2.1.3), encoded by ACSL4 or ACSBG1 or ACSL3 or ACSBG2 or SLC27A2 or ACSL1 or ACSL6 or ACSL5.
- ATP + CoA + Arachidic Acid => AMP + Diphosphate + Arachidoyl Coenzyme A in the endoplasmic reticulum. Long-Chain-Fatty-Acid Coenzyme A Ligase (EC 6.2.1.3), encoded by ACSL4 or ACSBG1 or ACSL3 or ACSBG2 or SLC27A2 or ACSL1 or ACSL6 or ACSL5.
- ATP + CoA + 11-Cis-Eicosenoate => AMP + Diphosphate + 11Z-Eicosenoyl Coenzyme A in the endoplasmic reticulum. Long-Chain-Fatty-Acid Coenzyme A Ligase (EC 6.2.1.3), encoded by ACSL4 or ACSBG1 or ACSL3 or ACSBG2 or SLC27A2 or ACSL1 or ACSL6 or ACSL5.
- ATP + CoA + 13Z-Eicosenoic Acid => AMP + Diphosphate + 13Z-Eicosenoyl Coenzyme A in the endoplasmic reticulum. Long-Chain-Fatty-Acid Coenzyme A Ligase (EC 6.2.1.3), encoded by ACSL4 or ACSBG1 or ACSL3 or ACSBG2 or SLC27A2 or ACSL1 or ACSL6 or ACSL5.
- ATP + CoA + 9Z-Eicosenoic Acid => AMP + Diphosphate + 9Z-Eicosenoyl Coenzyme A in the endoplasmic reticulum. Long-Chain-Fatty-Acid Coenzyme A Ligase (EC 6.2.1.3), encoded by ACSL4 or ACSBG1 or ACSL3 or ACSBG2 or SLC27A2 or ACSL1 or ACSL6 or ACSL5.
- ATP + CoA + 8Z,11Z-Eicosadienoic Acid => AMP + Diphosphate + 8Z,11Z-Eicosadienoyl Coenzyme A in the endoplasmic reticulum. Long-Chain-Fatty-Acid Coenzyme A Ligase (EC 6.2.1.3), encoded by ACSL4 or ACSBG1 or ACSL3 or ACSBG2 or SLC27A2 or ACSL1 or ACSL6 or ACSL5.
- ATP + CoA + 5Z,8Z,11Z-Eicosatrienoic Acid => AMP + H+ + Diphosphate + 5Z,8Z,11Z-Eicosatrienoyl Coenzyme A in the endoplasmic reticulum. Long-Chain-Fatty-Acid Coenzyme A Ligase (EC 6.2.1.3), encoded by ACSL4 or ACSBG1 or ACSL3 or ACSBG2 or SLC27A2 or ACSL1 or ACSL6 or ACSL5.
- ATP + CoA + Heneicosanoic Acid => AMP + Diphosphate + Heneicosanoyl Coenzyme A in the endoplasmic reticulum. Long-Chain-Fatty-Acid Coenzyme A Ligase (EC 6.2.1.3), encoded by ACSL4 or ACSBG1 or ACSL3 or ACSBG2 or SLC27A2 or ACSL1 or ACSL6 or ACSL5.
- ATP + CoA + Docosanoic Acid => AMP + Diphosphate + Docosanoyl Coenzyme A in the endoplasmic reticulum. Long-Chain-Fatty-Acid Coenzyme A Ligase (EC 6.2.1.3), encoded by ACSL4 or ACSBG1 or ACSL3 or ACSBG2 or SLC27A2 or ACSL1 or ACSL6 or ACSL5.
- ATP + CoA + 13-Docosenoate => AMP + Diphosphate + Docosenoyl Coenzyme A in the endoplasmic reticulum. Long-Chain-Fatty-Acid Coenzyme A Ligase (EC 6.2.1.3), encoded by ACSL4 or ACSBG1 or ACSL3 or ACSBG2 or SLC27A2 or ACSL1 or ACSL6 or ACSL5.
- ATP + CoA + 11Z-Docosenoic Acid => AMP + Diphosphate + 11Z-Docosenoyl Coenzyme A in the endoplasmic reticulum. Long-Chain-Fatty-Acid Coenzyme A Ligase (EC 6.2.1.3), encoded by ACSL4 or ACSBG1 or ACSL3 or ACSBG2 or SLC27A2 or ACSL1 or ACSL6 or ACSL5.
- ATP + CoA + Tricosanoic Acid => AMP + Diphosphate + Tricosanoyl Coenzyme A in the endoplasmic reticulum. Long-Chain-Fatty-Acid Coenzyme A Ligase (EC 6.2.1.3), encoded by ACSL4 or ACSBG1 or ACSL3 or ACSBG2 or SLC27A2 or ACSL1 or ACSL6 or ACSL5.
- ATP + CoA + Lignocerate => AMP + Diphosphate + Tetracosanoyl Coenzyme A in the endoplasmic reticulum. Long-Chain-Fatty-Acid Coenzyme A Ligase (EC 6.2.1.3), encoded by ACSL4 or ACSBG1 or ACSL3 or ACSBG2 or SLC27A2 or ACSL1 or ACSL6 or ACSL5.
- ATP + CoA + Nervonic Acid => AMP + Diphosphate + Cis-15-Tetracosenoyl Coenzyme A in the endoplasmic reticulum. Long-Chain-Fatty-Acid Coenzyme A Ligase (EC 6.2.1.3), encoded by ACSL4 or ACSBG1 or ACSL3 or ACSBG2 or SLC27A2 or ACSL1 or ACSL6 or ACSL5.
- ATP + CoA + Cerotic Acid => AMP + Diphosphate + Hexacosanoyl Coenzyme A in the endoplasmic reticulum. Long-Chain-Fatty-Acid Coenzyme A Ligase (EC 6.2.1.3), encoded by ACSL4 or ACSBG1 or ACSL3 or ACSBG2 or SLC27A2 or ACSL1 or ACSL6 or ACSL5.
- ATP + CoA + 17Z-Hexacosenoic Acid => AMP + Diphosphate + 17Z-Hexacosenoyl Coenzyme A in the endoplasmic reticulum. Long-Chain-Fatty-Acid Coenzyme A Ligase (EC 6.2.1.3), encoded by ACSL4 or ACSBG1 or ACSL3 or ACSBG2 or SLC27A2 or ACSL1 or ACSL6 or ACSL5.
- ATP + CoA + Stearidonic Acid C18:4, N-3 => AMP + Diphosphate + Stearidonoyl Coenzyme A in the endoplasmic reticulum. Long-Chain-Fatty-Acid Coenzyme A Ligase (EC 6.2.1.3), encoded by ACSL4 or ACSBG1 or ACSL3 or ACSBG2 or SLC27A2 or ACSL1 or ACSL6 or ACSL5.
- ATP + CoA + Omega-3-Arachidonic Acid => AMP + Diphosphate + (8Z,11Z,14Z,17Z)-Eicosatetraenoyl Coenzyme A in the endoplasmic reticulum. Long-Chain-Fatty-Acid Coenzyme A Ligase (EC 6.2.1.3), encoded by ACSL4 or ACSBG1 or ACSL3 or ACSBG2 or SLC27A2 or ACSL1 or ACSL6 or ACSL5.
- ATP + CoA + Docosapentaenoic Acid => AMP + Diphosphate + Docosa-7,10,13,16,19-All-Cis-Pentaenoyl Coenzyme A in the endoplasmic reticulum. Long-Chain-Fatty-Acid Coenzyme A Ligase (EC 6.2.1.3), encoded by ACSL4 or ACSBG1 or ACSL3 or ACSBG2 or SLC27A2 or ACSL1 or ACSL6 or ACSL5.
- ATP + CoA + 9Z,12Z,15Z,18Z,21Z-Tetracosapentaenoic Acid => AMP + Diphosphate + (9Z,12Z,15Z,18Z,21Z)-Tetracosapentaenoyl Coenzyme A in the endoplasmic reticulum. Long-Chain-Fatty-Acid Coenzyme A Ligase (EC 6.2.1.3), encoded by ACSL4 or ACSBG1 or ACSL3 or ACSBG2 or SLC27A2 or ACSL1 or ACSL6 or ACSL5.
- ATP + CoA + Cervonic Acid, C22:6 N-3 => AMP + Diphosphate + Cervonyl Coenzyme A in the endoplasmic reticulum. Long-Chain-Fatty-Acid Coenzyme A Ligase (EC 6.2.1.3), encoded by ACSL4 or ACSBG1 or ACSL3 or ACSBG2 or SLC27A2 or ACSL1 or ACSL6 or ACSL5.
- ATP + CoA + 11Z,14Z,17Z-Eicosatrienoic Acid => AMP + Diphosphate + 11Z,14Z,17Z-Eicosatrienoyl Coenzyme A in the endoplasmic reticulum. Long-Chain-Fatty-Acid Coenzyme A Ligase (EC 6.2.1.3), encoded by ACSL4 or ACSBG1 or ACSL3 or ACSBG2 or SLC27A2 or ACSL1 or ACSL6 or ACSL5.
- ATP + CoA + 13Z,16Z,19Z-Docosatrienoic Acid => AMP + Diphosphate + 13Z,16Z,19Z-Docosatrienoyl Coenzyme A in the endoplasmic reticulum. Long-Chain-Fatty-Acid Coenzyme A Ligase (EC 6.2.1.3), encoded by ACSL4 or ACSBG1 or ACSL3 or ACSBG2 or SLC27A2 or ACSL1 or ACSL6 or ACSL5.
- ATP + CoA + Dihomo-Gamma-Linolenate => AMP + Diphosphate + Dihomo-Gamma-Linolenyl Coenzyme A in the endoplasmic reticulum. Long-Chain-Fatty-Acid Coenzyme A Ligase (EC 6.2.1.3), encoded by ACSL4 or ACSBG1 or ACSL3 or ACSBG2 or SLC27A2 or ACSL1 or ACSL6 or ACSL5.
- ATP + CoA + Adrenic Acid => AMP + Diphosphate + Adrenoyl Coenzyme A in the endoplasmic reticulum. Long-Chain-Fatty-Acid Coenzyme A Ligase (EC 6.2.1.3), encoded by ACSL4 or ACSBG1 or ACSL3 or ACSBG2 or SLC27A2 or ACSL1 or ACSL6 or ACSL5.
- ATP + CoA + 9Z,12Z,15Z,18Z-Tetracosatetraenoic Acid => AMP + Diphosphate + (9Z,12Z,15Z,18Z)-Tetracosatetraenoyl Coenzyme A in the endoplasmic reticulum. Long-Chain-Fatty-Acid Coenzyme A Ligase (EC 6.2.1.3), encoded by ACSL4 or ACSBG1 or ACSL3 or ACSBG2 or SLC27A2 or ACSL1 or ACSL6 or ACSL5.
- ATP + CoA + (4Z,7Z,10Z,13Z,16Z)-Docosa-4,7,10,13,16-Pentaenoic Acid => AMP + Diphosphate + (4Z,7Z,10Z,13Z,16Z)-Docosapentaenoyl Coenzyme A in the endoplasmic reticulum. Long-Chain-Fatty-Acid Coenzyme A Ligase (EC 6.2.1.3), encoded by ACSL4 or ACSBG1 or ACSL3 or ACSBG2 or SLC27A2 or ACSL1 or ACSL6 or ACSL5.
- ATP + CoA + 11Z,14Z-Eicosadienoic Acid => AMP + Diphosphate + (11Z,14Z)-Icosadienoyl Coenzyme A in the endoplasmic reticulum. Long-Chain-Fatty-Acid Coenzyme A Ligase (EC 6.2.1.3), encoded by ACSL4 or ACSBG1 or ACSL3 or ACSBG2 or SLC27A2 or ACSL1 or ACSL6 or ACSL5.
- ATP + CoA + 13Z,16Z-Docosadienoic Acid => AMP + Diphosphate + 13Z,16Z-Docosadienoyl Coenzyme A in the endoplasmic reticulum. Long-Chain-Fatty-Acid Coenzyme A Ligase (EC 6.2.1.3), encoded by ACSL4 or ACSBG1 or ACSL3 or ACSBG2 or SLC27A2 or ACSL1 or ACSL6 or ACSL5.
- H+ + NADPH + 2-Trans-Cis,Cis,Cis,Cis-4,8,11,14-Eicosapentaenoyl Coenzyme A => NADP+ + Trans-3-Cis-8,11,14-Eicosatetraenoyl Coenzyme A in the mitochondrion. 2, 4-Dienoyl Coenzyme A Reductase (NADPH) (EC 1.3.1.34), encoded by DECR1 or DECR2. PMID 10407780, 7775433.
- Trans-3-Cis-8,11,14-Eicosatetraenoyl Coenzyme A => Trans-2-Cis,Cis,Cis-8,11,14-Eicosatetraenoyl Coenzyme A in the mitochondrion. Dodecenoyl Coenzyme A Isomerase (EC 5.3.3.8, 5.3.3.-), encoded by ECH1 or ECI1 or ECI2. PMID 10407780, 7775433.
- H2O + Trans-2-Cis,Cis,Cis-8,11,14-Eicosatetraenoyl Coenzyme A => 3(S)-Hydroxy-Dihomo-Gama-Linolenoyl Coenzyme A in the mitochondrion. Enoyl Coenzyme A Hydratase (EC 4.2.1.17), encoded by HADHA or ECHS1. PMID 7775433, 10407780, 10970790.
- NAD+ + 3(S)-Hydroxy-Dihomo-Gama-Linolenoyl Coenzyme A => H+ + NADH + 3-Oxo-Dihomo-Gama-Linolenoyl Coenzyme A in the mitochondrion. 3-Hydroxyacyl Coenzyme A Dehydrogenase (EC 1.1.1.35, 1.1.1.211), encoded by HSD17B10 or HADHA or HADH. PMID 7775433, 10407780, 10970790.
- CoA + 3-Oxo-Dihomo-Gama-Linolenoyl Coenzyme A => Acetyl Coenzyme A + Gamma-Linolenoyl Coenzyme A in the mitochondrion. Acetyl Coenzyme A C-Acyltransferase (EC 2.3.1.16, 1.1.1.211), encoded by HADHA or HADHB or ACAA2. PMID 10407780, 7775433.
- Acetyl Coenzyme A + 4Z,7Z,10Z-Hexadecatrienoyl Coenzyme A <=> CoA + 3-Oxo-6Z,9Z,12Z-Octadecatrienoyl Coenzyme A in the mitochondrion. Acetyl Coenzyme A C-Acyltransferase (EC 2.3.1.16, 1.1.1.211), encoded by HADHA or HADHB or ACAA2. PMID 10407780, 7775433.
- NAD+ + 3(S)-Hydroxy-6Z,9Z,12Z-Octadecatrienoyl Coenzyme A <=> H+ + NADH + 3-Oxo-6Z,9Z,12Z-Octadecatrienoyl Coenzyme A in the mitochondrion. 3-Hydroxyacyl Coenzyme A Dehydrogenase (EC 1.1.1.35, 1.1.1.211), encoded by HSD17B10 or HADHA or HADH. PMID 10407780, 7775433.
- FAD + Gamma-Linolenoyl Coenzyme A => FADH2 + 2E,6Z,9Z,12Z-Octadecatetraenoyl Coenzyme A in the mitochondrion. Medium-Chain Acyl Coenzyme A Dehydrogenase (EC 1.3.8.7, 1.3.8.8, 1.3.8.9, 1.3.99.-), encoded by ACADVL or ACADL or ACADM or ACAD9. PMID 10407780, 7775433.
- H2O + 2E,6Z,9Z,12Z-Octadecatetraenoyl Coenzyme A => 3(S)-Hydroxy-6Z,9Z,12Z-Octadecatrienoyl Coenzyme A in the mitochondrion. Enoyl Coenzyme A Hydratase (EC 4.2.1.17), encoded by HADHA or ECHS1. PMID 10407780, 7775433.
- FAD + Dihomo-Gamma-Linolenyl Coenzyme A => FADH2 + Trans-2-Cis,Cis,Cis-8,11,14-Eicosatetraenoyl Coenzyme A in the mitochondrion. Medium-Chain Acyl Coenzyme A Dehydrogenase (EC 1.3.8.7, 1.3.8.8, 1.3.8.9, 1.3.99.-), encoded by ACADVL or ACADL or ACADM or ACAD9.
- Oxygen + 4Z,7Z,10Z-Hexadecatrienoyl Coenzyme A => Hydrogen Peroxide + 2E,4Z,7Z,10Z-Hexadecatetraenoyl Coenzyme A in the mitochondrion. Medium-Chain Acyl Coenzyme A Dehydrogenase (EC 1.3.8.7, 1.3.8.8, 1.3.8.9, 1.3.99.-), encoded by ACADVL or ACADL or ACADM or ACAD9. PMID 10407780, 7775433.
- H+ + NADPH + 2E,4Z,7Z,10Z-Hexadecatetraenoyl Coenzyme A <=> NADP+ + 3Z,7Z,10Z-Hexadecatrienoyl Coenzyme A in the mitochondrion. 2, 4-Dienoyl Coenzyme A Reductase (NADPH) (EC 1.3.1.34), encoded by DECR1 or DECR2. PMID 10407780, 7775433.
- ATP + CoA + Octadecanoate (N-C18:0) => AMP + Diphosphate + Stearoyl Coenzyme A (N-C18:0 Coenzyme A) in the endoplasmic reticulum. Long-Chain-Fatty-Acid Coenzyme A Ligase (EC 6.2.1.3), encoded by ACSL4 or ACSBG1 or ACOT2 or ACSL3 or ACSBG2 or SLC27A2 or ACSL1 or ACSL6 or ACOT4 or ACSL5. PMID 8584017.